One subsystem of Generated by homology with MetaCyc database (JunGeng/Microbiota-D3), a genome-scale metabolic model of Eubacterium ventriosum ATCC 27560: 5 reactions and 6 genes.

- 2-oxoglutarate + N-acetyl-L-ornithine ⇌ N-acetyl-L-glutamate 5-semialdehyde + L-glutamate in the system. acetylornithine aminotransferase;acetylornithine transaminase;N-acetylornithine aminotransferase (EC 2.6.1.11), encoded by NQ558_RS11605. Rhea 18052; KEGG R02283.
- 2 ATP + L-glutamine + hydrogencarbonate + H2O → 2 ADP + carbamoyl phosphate + L-glutamate + 2 H+ + phosphate in the system. carbamoyl phosphate synthase;carbamoyl-phosphate synthetase;carbamoyl phosphate synthetase;glutamine-dependent carbamoyl-phosphate synthase;carbamoyl-phosphate synthase (glutamine-hydrolysing) (EC 6.3.5.5), encoded by NQ558_RS07460 or carB. Rhea 18634; KEGG R00575.
- carbamoyl phosphate + L-ornithine ⇌ L-citrulline + H+ + phosphate in the system. L-ornithine carbamoyltransferase;ornithine carbamoyltransferase, catabolic (EC 2.1.3.3), encoded by argF. Rhea 19516; KEGG R01398.
- ATP + L-aspartate + L-citrulline → AMP + L-arginino-succinate + diphosphate + H+ in the system. arginosuccinate synthetase;argininosuccinate synthase (EC 6.3.4.5), encoded by NQ558_RS11630. Rhea 10932; KEGG R01954.
- L-arginino-succinate ⇌ L-arginine + fumarate in the system. argininosuccinate lyase;argininosuccinase (EC 4.3.2.1), encoded by argH. Rhea 24023; KEGG R01086.

Genes: NQ558_RS11630, argH, NQ558_RS11605, NQ558_RS07460, carB, argF

Subsystem: L-arginine biosynthesis II (acetyl cycle)